# Sulfur cycle - Rhodoferax ferrireducens
KEGG pathway rfr01320
Organism: Rhodoferax ferrireducens (Prokaryotes > Bacteria > Betaproteobacteria > Rhodoferax)
Projected from a reference pathway through KEGG orthologs, so not all of it need apply to this organism.
Class: Pathway map

[Reactions]
- Sulfate => Adenylyl sulfate. ATP + Sulfate <=> Diphosphate + Adenylyl sulfate (R00529, EC 2.7.7.4). Catalysed by sulfate adenylyltransferase subunit 1: Rfer_2460; sulfate adenylyltransferase subunit 2: Rfer_2459.
- 3'-Phosphoadenylyl sulfate => Sulfite. Thioredoxin + 3'-Phosphoadenylyl sulfate <=> Thioredoxin disulfide + Sulfite + Adenosine 3',5'-bisphosphate (R02021, EC 1.8.4.8). Catalysed by phosphoadenosine phosphosulfate reductase: Rfer_2458.
- Sulfite => Hydrogen sulfide. Hydrogen sulfide + 3 NADP+ + 3 H2O <=> Sulfite + 3 NADPH + 3 H+ (R00858, EC 1.8.1.2). Catalysed by sulfite reductase (NADPH) hemoprotein beta-component: Rfer_2456.
- Hydrogen sulfide => L-Cysteine. O-Acetyl-L-serine + Hydrogen sulfide <=> L-Cysteine + Acetate (R00897, EC 2.5.1.47). Catalysed by cysteine synthase: Rfer_1520, Rfer_3460.

[Modules complete in this genome]
- Cysteine biosynthesis, serine => cysteine (M00021)
